Phenylalanine, tyrosine and tryptophan biosynthesis in an organism or community that the file does not name
Subsystem of TBhypo3815_SEED_model (celawson87/reverseEcology), a genome-scale metabolic model of an organism or community that the file does not name. It holds 8 reactions and 8 genes.
The model file names no subsystems; reactions are grouped by the subsystem or pathway that their identifiers have in BiGG, VMH, KEGG or MetaCyc, so a group may be only a fragment of its pathway.

reaction | equation | compartment | EC | gene rule | PMID
rxn01332_c0: Phosphoenolpyruvate:D-erythrose-4-phosphate | D-Erythrose4-phosphate + H2O + Phosphoenolpyruvate => DAHP + H+ + Phosphate | cytosol_0 | 2.5.1.54 | TBhypo3815_CDS_929 and unknown genes | -
rxn02212_c0: 2-Dehydro-3-deoxy-D-arabino-heptonate 7-phosphate phosphate-lyase | DAHP => H+ + 5-Dehydroquinate + Phosphate | cytosol_0 | 4.6.1.3 | TBhypo3815_CDS_775 | -
rxn02213_c0: 3-Dehydroquinate hydro-lyase | 5-Dehydroquinate => H2O + 3-Dehydroshikimate | cytosol_0 | 4.2.1.10 | TBhypo3815_CDS_774 | -
rxn01740_c0: Shikimate:NADP+ 5-oxidoreductase | NADP + Shikimate <=> H+ + 3-Dehydroshikimate + NADPH | cytosol_0 | 1.1.1.25 | TBhypo3815_CDS_1877 | -
rxn01270_c0: L-Aspartate:2-oxoglutarate aminotransferase | Pretyrosine + Oxaloacetate <=> Prephenate + L-Aspartate | cytosol_0 | 2.6.1.78 | TBhypo3815_CDS_930 | -
rxn02476_c0: Phosphoenolpyruvate:3-phosphoshikimate | 3-phosphoshikimate + Phosphoenolpyruvate <=> 5-O--1-Carboxyvinyl-3-phosphoshikimate + H+ + Phosphate | cytosol_0 | 2.5.1.19 | TBhypo3815_CDS_48 | -
rxn01255_c0: 5-O-(1-Carboxyvinyl)-3-phosphoshikimate phosphate-lyase | 5-O--1-Carboxyvinyl-3-phosphoshikimate => H+ + Phosphate + Chorismate | cytosol_0 | 4.2.3.5 | TBhypo3815_CDS_778 | -
rxn01256_c0: Chorismate pyruvatemutase | Chorismate => Prephenate | cytosol_0 | 5.4.99.5 | TBhypo3815_CDS_931 | -